Cell wall biosynthesis in Bacillus cereus BAG1X2 3
Subsystem of AGORA2 Bacillus cereus BAG1X2 3, a genome-scale metabolic model of Bacillus cereus BAG1X2 3, version 2.01. It holds 82 reactions and 66 genes.

1. dTDP-4-amino-4,6-dideoxy-D-glucose ammonia-lyase(dTDP-3-oxo-4,6-dideoxy-D-glucose-forming)
   dTDP-4-amino-4,6-dideoxy-D-galactose ⇌ dTDP-3-oxo-4,6-dideoxy-D-glucose + Ammonium  (cytosol)
   Genes: ICM_RS01630 or WP_016082687.1 or ICM_RS31735

2. R07384
   CMP + 2 H+ + Plasmenylethanolamine ⇌ 1-Alkenyl-2-acylglycerol + CDP-ethanolamine(1-)  (cytosol)
   Genes: WP_000893060.1 or ICM_RS16345

3. Plasmenylethanolamine ethanolamine phosphohydrolase
   H2O + Plasmenylethanolamine ⇌ 1-Alkenyl-2-acylglycerol + O-phosphonatoethanaminium(1-)  (cytosol)
   Genes: WP_000730997.1

4. CDP-glycerol polyglycerophosphate glycerophosphotransferase
   N-Acetyl-beta-D-mannosaminyl-1,4-N-acetyl-D- glucosaminyldiphosphoundecaprenol + 45 CDPglycerol ⇌ 45 CMP + 45 H+ + Prenol-45n teichoic acid  (cytosol)

5. D-alanine-polyphosphoribitol ligase
   45 D-alanine + 45 ATP + Prenol-45n teichoic acid → 45 AMP + 45 H2O + 45 Diphosphate + Prenol-45n teichoic acid-alanine substituted  (cytosol)
   Genes: (WP_000807310.1 or ICM_RS03835) and ICM_RS03840 and ICM_RS03845 and (ICM_RS03830 or ICM_RS11125)

6. Teichoic acid D-alanine substituted export
   Peptidoglycan polymer (n-1 subunits) + Prenol-45n teichoic acid-alanine substituted ⇌ glycerol teichoic acid (n=45), linked, D-ala substituted + Undecaprenyl phosphate  (cytosol)

7. UDP-N-acetylglucosamine:undecaprenylphosphate N-acetylglucosamine -1-phosphate transferase, EC 2.7.8.33
   UDP-N-acetyl-alpha-D-glucosamine(2-) + Undecaprenyl phosphate → UMP + Undecaprenyl diphospho N-acetyl-glucosamine  (cytosol)
   Genes: ICM_RS22740

8. Minor teichoic acid synthesis (n=30)
   H2O + 30 UDP-N-acetyl-D-galactosamine(2-) + 30 UDPglucose ⇌ minor teichoic acid (acetylgalactosamine glucose phosphate, n=30) + 30 UDP + 30 UMP  (cytosol)

9. teichuronic acid n=45 unlinked GalNAc-GlcA repeated
   45 UDP-N-acetyl-D-galactosamine(2-) + 45 UDP-D-glucuronate ⇌ 45 H+ + teichuronic acid (GlcA + GalNac, 45 repeating unit) + 45 UDP + 45 UMP  (cytosol)
   Genes: ICM_RS04920 and unknown genes and ICM_RS25065 and (ICM_RS23105 or ICM_RS25055 or ICM_RS04915) and unknown gene

10. phospho-N-acetylmuramoyl-pentapeptide-transferase (gamma-glutamate), EC 2.7.8.13
   UDP-N-acetylmuramoyl-L-alanyl-gamma-D-glutamyl-L-lysyl-D-alanyl-D-alanine + Undecaprenyl phosphate → Undecaprenyl-diphospho-N-acetylmuramoyl-L-alanyl-gamma-D-glutamyl-L-lysyl-D-alanyl-D-alanine + UMP  (cytosol)
   Genes: ICM_RS16345 or WP_000893060.1

11. UDP-N-acetylglucosamine-N-acetylmuramyl-(pentapeptide)pyrophosphoryl-undecaprenol N-acetylglucosamine transferase, EC 2.4.1.227
   Undecaprenyl-diphospho-N-acetylmuramoyl-L-alanyl-gamma-D-glutamyl-L-lysyl-D-alanyl-D-alanine + UDP-N-acetyl-alpha-D-glucosamine(2-) → H+ + Undecaprenyl-diphospho-N-acetylmuramoyl-(N-acetylglucosamine)-L-alanyl-gamma-D-glutamyl-L-lysyl-D-alanyl-D-alanine + UDP  (cytosol)
   Genes: ICM_RS18095 or WP_016080283.1 or ICM_RS15460 or ICM_RS16330 or WP_016080572.1 or WP_043315791.1

12. glutamine synthetase (uaaGgla), EC 6.3.1.2
   ATP + Ammonium + Undecaprenyl-diphospho-N-acetylmuramoyl-(N-acetylglucosamine)-L-alanyl-gamma-D-glutamyl-L-lysyl-D-alanyl-D-alanine → ADP + H+ + phosphate + Undecaprenyl-diphospho-N-acetylmuramoyl-(N-acetylglucosamine)-L-alanyl-D-isoglutaminyl-L-lysyl-D-alanyl-D-alanine  (cytosol)
   Genes: ICM_RS15205

13. phospho-N-acetylmuramoyl-pentapeptide-transferase (meso-2,6-diaminopimelate), EC 2.7.8.13
   Undecaprenyl phosphate + UDP-N-acetylmuramoyl-L-alanyl-D-glutamyl-meso-2,6-diaminopimeloyl-D-alanyl-D-alanine → Undecaprenyl-diphospho-N-acetylmuramoyl-L-alanyl-D-glutamyl-meso-2,6-diaminopimeloyl-D-alanyl-D-alanine + UMP  (cytosol)
   Genes: ICM_RS16345 or WP_000893060.1

14. UDP-N-acetylglucosamine-N-acetylmuramyl-(pentapeptide)pyrophosphoryl-undecaprenol N-acetylglucosamine transferase, EC 2.4.1.227
   UDP-N-acetyl-alpha-D-glucosamine(2-) + Undecaprenyl-diphospho-N-acetylmuramoyl-L-alanyl-D-glutamyl-meso-2,6-diaminopimeloyl-D-alanyl-D-alanine → H+ + Undecaprenyl-diphospho-N-acetylmuramoyl-(N-acetylglucosamine)-L-ala-D-glu-meso-2,6-diaminopimeloyl-D-ala-D-ala + UDP  (cytosol)
   Genes: WP_016080572.1 or WP_043315791.1 or ICM_RS16330 or WP_016080283.1 or ICM_RS15460 or ICM_RS18095

15. glutamine synthetase (uaagmda), EC 6.3.1.2
   ATP + Ammonium + Undecaprenyl-diphospho-N-acetylmuramoyl-(N-acetylglucosamine)-L-ala-D-glu-meso-2,6-diaminopimeloyl-D-ala-D-ala → ADP + H+ + phosphate + Undecaprenyl-diphospho-N-acetylmuramoyl-(N-acetylglucosamine)-L-alanyl-D-glutaminyl-meso-2,6-diaminopimeloyl-D-alanyl-D-alanine  (cytosol)
   Genes: ICM_RS15205

16. Peptidoglycan subunit synthesis
   Peptidoglycan polymer (n-1 subunits) + H+ + Undecaprenyl-diphospho-N-acetylmuramoyl-(N-acetylglucosamine)-L-ala-D-glu-meso-2,6-diaminopimeloyl-D-ala-D-ala → Peptidoglycan polymer (n subunits) + CO2 + Undecaprenyl diphosphate  (cytosol)
   Genes: ICM_RS04250 or ICM_RS02310 or ICM_RS04730 or ICM_RS08410 or ICM_RS23625

17. undecaprenyl-diphosphatase, EC 3.6.1.27
   H2O + Undecaprenyl diphosphate → H+ + phosphate + Undecaprenyl phosphate  (cytosol)
   Genes: ICM_RS03905 or ICM_RS10400 or WP_016081353.1 or WP_016081416.1 or WP_000796253.1 or ICM_RS29675

18. Teichoic acid glucose substituted export
   Peptidoglycan polymer (n-1 subunits) + Prenol-45n teichoic acid-glucose substituted ⇌ glycerol teichoic acid (n=45), linked, glucose substituted + Undecaprenyl phosphate  (cytosol)

19. Teichoic acid unsubstituted export
   Peptidoglycan polymer (n-1 subunits) + Prenol-45n teichoic acid ⇌ glycerol teichoic acid (n=45), linked, unsubstituted + Undecaprenyl phosphate  (cytosol)

20. Polyglycerol-phosphate alpha-glucosyltransferase
   Prenol-45n teichoic acid + 45 UDPglucose ⇌ 45 H+ + Prenol-45n teichoic acid-glucose substituted + 45 UDP  (cytosol)
   Genes: ICM_RS23850

21. Ethanolamine ammonia-lyase, EC 4.3.1.7
   Ethanolamine → Acetaldehyde + Ammonium  (cytosol)
   Genes: WP_000625687.1 or ICM_RS27915

22. glucosamine-1-phosphate N-acetyltransferase, EC 2.3.1.157
   Acetyl-CoA + D-Glucosamine 1-phosphate → N-Acetyl-D-glucosamine 1-phosphate + CoA + H+  (cytosol)
   Genes: 1053175.3.38_5_4.peg

23. glutamine synthetase (uaaAgld), EC 6.3.1.2
   ATP + Ammonium + Undecaprenyl-diphospho-N-acetylmuramoyl-(N-acetylglucosamine)-L-alanyl-D-glutamyl-L-lysyl-D-alanyl-D-alanine → ADP + H+ + phosphate + Undecaprenyl-diphospho-N-acetylmuramoyl-(N-acetylglucosamine)-L-alanyl-D-glutaminyl-L-lysyl-D-alanyl-D-alanine  (cytosol)
   Genes: ICM_RS15205

24. Hexadecanoyl(palmitoyl)-glycerol-3-phosphate O-acyltransferase
   Glycerol 3-phosphate + fa6coa,Iso-C16:0 CoA Isohexadecanoyl-CoA ⇌ 1-hexadecanoyl-sn-glycerol 3-phosphate + CoA  (cytosol)
   Genes: (WP_016081641.1 or WP_016080675.1) or (ICM_RS15980 and ICM_RS14715)

25. isoheptadecanoyl-UDP-glucosyltransferase (monoglucosyl)
   1,2-Diisoheptadecanoyl-sn-glycerol + UDPglucose ⇌ H+ + Monoglucosyl-1,2 diisoheptadecanoylglycerol + UDP  (cytosol)
   Genes: ICM_RS28760

26. isoheptadecanoyl-UDP-glucosyltransferase (diglucosyl)
   Monoglucosyl-1,2 diisoheptadecanoylglycerol + UDPglucose ⇌ Diglucosyl-1,2 diisoheptadecanoylglycerol + H+ + UDP  (cytosol)
   Genes: ICM_RS28760

27. isoheptadecanoyl-lipoteichoic acid synthesis (n=24), linked, unsubstituted, EC 2.7.8.12
   24 CDPglycerol + Diglucosyl-1,2 diisoheptadecanoylglycerol ⇌ 24 CMP + 24 H+ + Isoheptadecanoyllipoteichoic acid (n=24), linked, unsubstituted  (cytosol)

28. Isoheptadecanoyl-lipoteichoic acid synthesis n=24 linked glucose substituted
   Isoheptadecanoyllipoteichoic acid (n=24), linked, unsubstituted + 24 UDPglucose ⇌ 24 H+ + Isoheptadecanoyllipoteichoic acid (n=24), linked, glucose substituted + 24 UDP  (cytosol)
   Genes: ICM_RS23850

29. Isoheptadecanoyl-lipoteichoic acid synthesis n=24 unlinked D-alanine substituted
   24 D-alanine + 24 ATP + Isoheptadecanoyllipoteichoic acid (n=24), linked, unsubstituted → 24 AMP + 24 H2O + Isoheptadecanoyllipoteichoic acid (n=24), linked, D-alanine substituted + 24 Diphosphate  (cytosol)
   Genes: ICM_RS03830 or ICM_RS11125

30. isoheptadecanoyl-lipoteichoic acid synthesis (n=24), linked, N-acetylglucosamine substituted, EC 2.7.8.-
   Isoheptadecanoyllipoteichoic acid (n=24), linked, unsubstituted + 24 UDP-N-acetyl-alpha-D-glucosamine(2-) ⇌ 24 H+ + Isoheptadecanoyllipoteichoic acid (n=24), linked, N-acetyl-D-glucosamine + 24 UDP  (cytosol)
   Genes: ICM_RS22740

31. isopentadecanoyl-UDP-glucosyltransferase (monoglucosyl)
   1,2-Diisopentadecanoyl-sn-glycerol + UDPglucose ⇌ H+ + Monoglucosyl-1,2 diisopentadecanoylglycerol + UDP  (cytosol)
   Genes: ICM_RS28760

32. isopentadecanoyl-UDP-glucosyltransferase (diglucosyl)
   Monoglucosyl-1,2 diisopentadecanoylglycerol + UDPglucose ⇌ Diglucosyl-1,2 diisopentadecanoylglycerol + H+ + UDP  (cytosol)
   Genes: ICM_RS28760

33. isotetradecanoyl-UDP-glucosyltransferase (monoglucosyl)
   1,2-Diisotetradecanoyl-sn-glycerol + UDPglucose ⇌ H+ + Monoglucosyl-1,2 diisotetradecanoylglycerol + UDP  (cytosol)
   Genes: ICM_RS28760

34. isotetradecanoyl-UDP-glucosyltransferase (diglucosyl)
   Monoglucosyl-1,2 diisotetradecanoylglycerol + UDPglucose ⇌ Diglucosyl-1,2 diisotetradecanoylglycerol + H+ + UDP  (cytosol)
   Genes: ICM_RS28760

35. isohexadecanoyl-UDP-glucosyltransferase (monoglucosyl)
   1,2-Diisohexadecanoyl-sn-glycerol + UDPglucose ⇌ H+ + Monoglucosyl-1,2 diisohexadecanoylglycerol + UDP  (cytosol)
   Genes: ICM_RS28760

36. isohexadecanoyl-UDP-glucosyltransferase (diglucosyl)
   Monoglucosyl-1,2 diisohexadecanoylglycerol + UDPglucose ⇌ Diglucosyl-1,2 diisohexadecanoylglycerol + H+ + UDP  (cytosol)
   Genes: ICM_RS28760

37. Myristoyl-UDP-glucosyltransferase monoglucosyl
   1,2-Diacyl-sn-glycerol (ditetradecanoyl, n-C14:0) + UDPglucose ⇌ H+ + Monoglucosyl-1,2 dimyristoylglycerol + UDP  (cytosol)
   Genes: ICM_RS28760

38. Myristoyl-UDP-glucosyltransferase diglucosyl
   Monoglucosyl-1,2 dimyristoylglycerol + UDPglucose ⇌ Diglucosyl-1,2 dimyristoylglycerol + H+ + UDP  (cytosol)
   Genes: ICM_RS28760

39. dTDP-4-oxo-2,6-dideoxy-D-glucose 3,5-epimerase
   dTDP-4-oxo-2,6-dideoxy-D-glucose ⇌ dTDP-4-oxo-2,6-dideoxy-L-mannose  (cytosol)
   Genes: ICM_RS26655

40. dTDP-4-oxo-2,6-dideoxy-L-glucose epimerase
   dTDP-4-oxo-2,6-dideoxy-alpha-D-glucose ⇌ dTDP-4-oxo-2,6-dideoxy-L-glucose  (cytosol)
   Genes: ICM_RS26655

41. phosphoglucosamine mutase, EC 5.4.2.10
   D-Glucosamine 1-phosphate ⇌ D-Glucosamine 6-phosphate  (cytosol)
   Genes: 1053175.3.144_3.peg

42. Palmitoyl-UDP-glucosyltransferase monoglucosyl
   1,2-Diacyl-sn-glycerol (dihexadecanoyl, n-C16:0) + UDPglucose ⇌ H+ + Monoglucosyl-1,2 dipalmitoylglycerol + UDP  (cytosol)
   Genes: ICM_RS28760

43. Palmitoyl-UDP-glucosyltransferase diglucosyl
   Monoglucosyl-1,2 dipalmitoylglycerol + UDPglucose ⇌ Diglucosyl-1,2 dipalmitoylglycerol + H+ + UDP  (cytosol)
   Genes: ICM_RS28760

44. Stearoyl-glycerol-3-phosphate O-acyltransferase
   Glycerol 3-phosphate + Stearoyl-CoA (n-C18:0CoA) → 1-octadecanoyl-sn-glycerol 3-phosphate + CoA  (cytosol)
   Genes: (WP_016081641.1 or WP_016080675.1) or (ICM_RS15980 and ICM_RS14715)

45. Stearoyl-UDP-glucosyltransferase monoglucosyl
   1,2-Diacyl-sn-glycerol (dioctadecanoyl, n-C18:0) + UDPglucose → H+ + Monoglucosyl-1,2 distearoylglycerol + UDP  (cytosol)
   Genes: ICM_RS28760

46. Stearoyl-UDP-glucosyltransferase diglucosyl
   Monoglucosyl-1,2 distearoylglycerol + UDPglucose → Diglucosyl-1,2 distearoylglycerol + H+ + UDP  (cytosol)
   Genes: ICM_RS28760

47. stearoyl-lipoteichoic acid synthesis (n=24), linked, unsubstituted, EC 2.7.8.12
   24 CDPglycerol + Diglucosyl-1,2 distearoylglycerol ⇌ 24 CMP + 24 H+ + Stearoyllipoteichoic acid (n=24), linked, unsubstituted  (cytosol)

48. Stearoyl-lipoteichoic acsd synthesis n=24 linked glucose substituted
   Stearoyllipoteichoic acid (n=24), linked, unsubstituted + 24 UDPglucose ⇌ 24 H+ + Stearoyllipoteichoic acid (n=24), linked, glucose substituted + 24 UDP  (cytosol)
   Genes: ICM_RS23850

49. Stearoyl-lipoteichoic acid synthesis n=24 unlinked D-alanine substituted
   24 D-alanine + 24 ATP + Stearoyllipoteichoic acid (n=24), linked, unsubstituted → 24 AMP + 24 H2O + 24 Diphosphate + Stearoyllipoteichoic acid (n=24), linked, D-alanine substituted  (cytosol)
   Genes: ICM_RS03830 or ICM_RS11125

50. stearoyl-lipoteichoic acid synthesis (n=24), linked, N-acetylglucosamine substituted, EC 2.7.8.-
   Stearoyllipoteichoic acid (n=24), linked, unsubstituted + 24 UDP-N-acetyl-alpha-D-glucosamine(2-) ⇌ 24 H+ + Stearoyllipoteichoic acid (n=24), linked, N-acetyl-D-glucosamine + 24 UDP  (cytosol)
   Genes: ICM_RS22740

51. Tetradecanoyl-CoA(myristoyl)-glycerol-3-phosphate O-acyltransferase
   Glycerol 3-phosphate + Tetradecanoyl-CoA (n-C14:0CoA) ⇌ 1-tetradecanoyl-sn-glycerol 3-phosphate + CoA  (cytosol)
   Genes: (WP_016081641.1 or WP_016080675.1) or (ICM_RS15980 and ICM_RS14715)

52. DTDP-4-Dehydrorhamnose 3, 5-Epimerase, EC 5.1.3.13
   dTDP-4-dehydro-6-deoxy-alpha-D-glucose(2-) → dTDP-4-dehydro-6-deoxy-L-mannose(2-)  (cytosol)
   Genes: ICM_RS03100 or ICM_RS25775 or WP_016082450.1 or WP_016083394.1

53. anteisoheptadecanoyl-lipoteichoic acid synthesis (n=24), linked, unsubstituted, EC 2.7.8.12
   24 CDPglycerol + Diglucosyl-1,2 dianteisoheptadecanoylglycerol ⇌ Anteisoheptadecanoyllipoteichoic acid (n=24), linked, unsubstituted + 24 CMP + 24 H+  (cytosol)

54. Anteisoheptadecanoyl-lipoteichoic acid synthesis n=24 linked glucose substituted
   Anteisoheptadecanoyllipoteichoic acid (n=24), linked, unsubstituted + 24 UDPglucose ⇌ Anteisoheptadecanoyllipoteichoic acid (n=24), linked, glucose substituted + 24 H+ + 24 UDP  (cytosol)
   Genes: ICM_RS23850

55. Anteisoheptadecanoyl-lipoteichoic acid synthesis n=24 unlinked D-alanine substituted
   Anteisoheptadecanoyllipoteichoic acid (n=24), linked, unsubstituted + 24 D-alanine + 24 ATP → Anteisoheptadecanoyllipoteichoic acid (n=24), linked, D-alanine substituted + 24 AMP + 24 H2O + 24 Diphosphate  (cytosol)
   Genes: ICM_RS03830 or ICM_RS11125

56. anteisoheptadecanoyl-lipoteichoic acid synthesis (n=24), linked, N-acetylglucosamine substituted, EC 2.7.8.-
   Anteisoheptadecanoyllipoteichoic acid (n=24), linked, unsubstituted + 24 UDP-N-acetyl-alpha-D-glucosamine(2-) ⇌ Anteisoheptadecanoyllipoteichoic acid (n=24), linked, N-acetyl-D-glucosamine + 24 H+ + 24 UDP  (cytosol)
   Genes: ICM_RS22740

57. Myristoyl-lipoteichoic acid synthesis n=24 linked glucose substituted
   Myristoyllipoteichoic acid (n=24), linked, unsubstituted + 24 UDPglucose ⇌ 24 H+ + Myristoyllipoteichoic acid (n=24), linked, glucose substituted + 24 UDP  (cytosol)
   Genes: ICM_RS23850

58. Palmitoyl-lipoteichoic acid synthesis n=24 linked glucose substituted
   Palmitoyllipoteichoic acid (n=24), linked, unsubstituted + 24 UDPglucose ⇌ 24 H+ + Palmitoyllipoteichoic acid (n=24), linked, glucose substituted + 24 UDP  (cytosol)
   Genes: ICM_RS23850

59. Anteisopentadecanoyl-lipoteichoic acid synthesis n=24 linked glucose substituted
   Anteisopentadecanoyllipoteichoic acid (n=24), linked, unsubstituted + 24 UDPglucose ⇌ Anteisopentadecanoyllipoteichoic acid (n=24), linked, glucose substituted + 24 H+ + 24 UDP  (cytosol)
   Genes: ICM_RS23850

60. Isotetradecanoyl-lipoteichoic acid synthesis n=24 linked glucose substituted
   Isotetradecanoyllipoteichoic acid (n=24), linked, unsubstituted + 24 UDPglucose ⇌ 24 H+ + Isotetradecanoyllipoteichoic acid (n=24), linked, glucose substituted + 24 UDP  (cytosol)
   Genes: ICM_RS23850

61. Isopentadecanoyl-lipoteichoic acid synthesis n=24 linked glucose substituted
   Isopentadecanoyllipoteichoic acid (n=24), linked, unsubstituted + 24 UDPglucose ⇌ 24 H+ + Isopentadecanoyllipoteichoic acid (n=24), linked, glucose substituted + 24 UDP  (cytosol)
   Genes: ICM_RS23850

62. Isohexadecanoyl-lipoteichoic acid synthesis n=24 linked glucose substituted
   Isohexadecanoyllipoteichoic acid (n=24), linked, unsubstituted + 24 UDPglucose ⇌ 24 H+ + Isohexadecanoyllipoteichoic acid (n=24), linked, glucose substituted + 24 UDP  (cytosol)
   Genes: ICM_RS23850

63. Myristoyl-lipoteichoic acid synthesis n=24 unlinked D-alanine substituted
   24 D-alanine + 24 ATP + Myristoyllipoteichoic acid (n=24), linked, unsubstituted → 24 AMP + 24 H2O + Myristoyllipoteichoic acid (n=24), linked, D-alanine substituted + 24 Diphosphate  (cytosol)
   Genes: ICM_RS03830 or ICM_RS11125

64. Palmitoyl-lipoteichoic acid synthesis n=24 unlinked D-alanine substituted
   24 D-alanine + 24 ATP + Palmitoyllipoteichoic acid (n=24), linked, unsubstituted → 24 AMP + 24 H2O + Palmitoyllipoteichoic acid (n=24), linked, D-alanine substituted + 24 Diphosphate  (cytosol)
   Genes: ICM_RS11125 or ICM_RS03830

65. Anteisopentadecanoyl-lipoteichoic acid synthesis n=24 unlinked D-alanine substituted
   Anteisopentadecanoyllipoteichoic acid (n=24), linked, unsubstituted + 24 D-alanine + 24 ATP → Anteisopentadecanoyllipoteichoic acid (n=24), linked, D-alanine substituted + 24 AMP + 24 H2O + 24 Diphosphate  (cytosol)
   Genes: ICM_RS03830 or ICM_RS11125

66. Isotetradecanoyl-lipoteichoic acid synthesis n=24 unlinked D-alanine substituted
   24 D-alanine + 24 ATP + Isotetradecanoyllipoteichoic acid (n=24), linked, unsubstituted → 24 AMP + 24 H2O + Isotetradecanoyllipoteichoic acid (n=24), linked, D-alanine substituted + 24 Diphosphate  (cytosol)
   Genes: ICM_RS03830 or ICM_RS11125

67. Isopentadecanoyl-lipoteichoic acid synthesis n=24 unlinked D-alanine substituted
   24 D-alanine + 24 ATP + Isopentadecanoyllipoteichoic acid (n=24), linked, unsubstituted → 24 AMP + 24 H2O + Isopentadecanoyllipoteichoic acid (n=24), linked, D-alanine substituted + 24 Diphosphate  (cytosol)
   Genes: ICM_RS03830 or ICM_RS11125

68. Isohexadecanoyl-lipoteichoic acid synthesis n=24 unlinked D-alanine substituted
   24 D-alanine + 24 ATP + Isohexadecanoyllipoteichoic acid (n=24), linked, unsubstituted → 24 AMP + 24 H2O + Isohexadecanoyllipoteichoic acid (n=24), linked, D-alanine substituted + 24 Diphosphate  (cytosol)
   Genes: ICM_RS03830 or ICM_RS11125

69. myristoyl-lipoteichoic acid synthesis (n=24), linked, N-acetylglucosamine substituted, EC 2.7.8.-
   Myristoyllipoteichoic acid (n=24), linked, unsubstituted + 24 UDP-N-acetyl-alpha-D-glucosamine(2-) ⇌ 24 H+ + Myristoyllipoteichoic acid (n=24), linked, N-acetyl-D-glucosamine + 24 UDP  (cytosol)
   Genes: ICM_RS22740

70. palmitoyl-lipoteichoic acid synthesis (n=24), linked, N-acetylglucosamine substituted, EC 2.7.8.-
   Palmitoyllipoteichoic acid (n=24), linked, unsubstituted + 24 UDP-N-acetyl-alpha-D-glucosamine(2-) ⇌ 24 H+ + Palmitoyllipoteichoic acid (n=24), linked, N-acetyl-D-glucosamine + 24 UDP  (cytosol)
   Genes: ICM_RS22740

71. anteisopentadecanoyl-lipoteichoic acid synthesis (n=24), linked, N-acetylglucosamine substituted, EC 2.7.8.-
   Anteisopentadecanoyllipoteichoic acid (n=24), linked, unsubstituted + 24 UDP-N-acetyl-alpha-D-glucosamine(2-) ⇌ Anteisopentadecanoyllipoteichoic acid (n=24), linked, N-acetyl-D-glucosamine + 24 H+ + 24 UDP  (cytosol)
   Genes: ICM_RS22740

72. isotetradecanoyl-lipoteichoic acid synthesis (n=24), linked, N-acetylglucosamine substituted, EC 2.7.8.-
   Isotetradecanoyllipoteichoic acid (n=24), linked, unsubstituted + 24 UDP-N-acetyl-alpha-D-glucosamine(2-) ⇌ 24 H+ + Isotetradecanoyllipoteichoic acid (n=24), linked, N-acetyl-D-glucosamine + 24 UDP  (cytosol)
   Genes: ICM_RS22740

73. isopentadecanoyl-lipoteichoic acid synthesis (n=24), linked, N-acetylglucosamine substituted, EC 2.7.8.-
   Isopentadecanoyllipoteichoic acid (n=24), linked, unsubstituted + 24 UDP-N-acetyl-alpha-D-glucosamine(2-) ⇌ 24 H+ + Isopentadecanoyllipoteichoic acid (n=24), linked, N-acetyl-D-glucosamine + 24 UDP  (cytosol)
   Genes: ICM_RS22740

74. isohexadecanoyl-lipoteichoic acid synthesis (n=24), linked, N-acetylglucosamine substituted, EC 2.7.8.-
   Isohexadecanoyllipoteichoic acid (n=24), linked, unsubstituted + 24 UDP-N-acetyl-alpha-D-glucosamine(2-) ⇌ 24 H+ + Isohexadecanoyllipoteichoic acid (n=24), linked, N-acetyl-D-glucosamine + 24 UDP  (cytosol)
   Genes: ICM_RS22740

75. UDP-N-acetylenolpyruvoylglucosamine reductase, EC 1.1.1.158
   H+ + NADPH + UDP-N-acetyl-3-O-(1-carboxyvinyl)-D-glucosamine → NADP+ + UDP-N-acetylmuramate  (cytosol)
   Genes: WP_016080478.1 or ICM_RS22210 or WP_016079785.1 or WP_000946323.1 or ICM_RS05155 or ICM_RS16325

76. UDP-N-acetylmuramoyl-L-alanine synthetase, EC 6.3.2.8
   L-alanine + ATP + UDP-N-acetylmuramate → ADP + H+ + phosphate + UDP-N-acetylmuramoyl-L-alanine  (cytosol)
   Genes: ICM_RS20200 or WP_016080360.1

77. UDP-N-acetylmuramoyl-L-alanyl-D-glutamate synthetase, EC 6.3.2.9
   ATP + D-Glutamate + UDP-N-acetylmuramoyl-L-alanine → ADP + H+ + phosphate + UDP-N-acetylmuramoyl-L-alanyl-D-glutamate  (cytosol)
   Genes: ICM_RS16340

78. UDP-N-acetylmuramoyl-L-alanyl-D-glutamate:L-lysine ligase
   ATP + L-lysine + UDP-N-acetylmuramoyl-L-alanyl-D-glutamate ⇌ ADP + H+ + phosphate + UDP-N-acetylmuramoyl-L-alanyl-alpha-D-glutamyl-L-lysine  (cytosol)
   Genes: WP_016080277.1 or ICM_RS18155

79. UDP-N-acetylmuramoyl-L-alanyl-D-glutamyl-meso-2,6-diaminopimelate synthetase, EC 6.3.2.13
   meso-2,6-Diaminoheptanedioate + ATP + UDP-N-acetylmuramoyl-L-alanyl-D-glutamate → ADP + H+ + phosphate + UDP-N-acetylmuramoyl-L-alanyl-D-gamma-glutamyl-meso-2,6-diaminopimelate  (cytosol)
   Genes: ICM_RS16350

80. UDP-N-acetylmuramoyl-L-alanyl-D-glutamyl-meso-2,6-diaminopimeloyl-D-alanyl-D-alanine synthetase, EC 6.3.2.15
   D-Alanyl-D-alanine + ATP + UDP-N-acetylmuramoyl-L-alanyl-D-gamma-glutamyl-meso-2,6-diaminopimelate → ADP + H+ + phosphate + UDP-N-acetylmuramoyl-L-alanyl-D-glutamyl-meso-2,6-diaminopimeloyl-D-alanyl-D-alanine  (cytosol)

81. Undecaprenyl diphosphate synthase, EC 2.5.1.31
   Farnesyl diphosphate + 8 Isopentenyl diphosphate → 8 Diphosphate + Undecaprenyl diphosphate  (cytosol)
   Genes: ICM_RS15830

82. URFGTT, EC 2.1.1.-
   2-Octaprenyl-6-methoxy-1,4-benzoquinone + S-Adenosyl-L-methionine → 2-Octaprenyl-3-methyl-6-methoxy-1,4-benzoquinone + S-Adenosyl-L-homocysteine + H+  (cytosol)
   Genes: 1053175.3.2049_13.peg or 1053175.3.2606_13.peg

Genes: ICM_RS22740, ICM_RS01630, WP_016082687.1, ICM_RS31735, WP_000807310.1, ICM_RS03835, ICM_RS03840, ICM_RS03845, ICM_RS03830, ICM_RS11125, WP_016080277.1, ICM_RS18155, WP_000893060.1, ICM_RS16345, WP_000625687.1, ICM_RS27915, 1053175.3.38_5_4.peg, ICM_RS15205, WP_016081641.1, WP_016080675.1, ICM_RS15980, ICM_RS14715, ICM_RS28760, ICM_RS26655, ICM_RS04250, ICM_RS02310, ICM_RS04730, ICM_RS08410, ICM_RS23625, 1053175.3.144_3.peg, ICM_RS23850, WP_000730997.1, ICM_RS03100, ICM_RS25775, WP_016082450.1, WP_016083394.1, ICM_RS04920, ICM_RS25065, ICM_RS23105, ICM_RS25055, ICM_RS04915, ICM_RS16350, ICM_RS18095, WP_016080283.1, ICM_RS15460, ICM_RS16330, WP_016080572.1, WP_043315791.1, ICM_RS16340, ICM_RS20200, WP_016080360.1, WP_016080478.1, ICM_RS22210, WP_016079785.1, WP_000946323.1, ICM_RS05155, ICM_RS16325, ICM_RS03905, ICM_RS10400, WP_016081353.1, WP_016081416.1, WP_000796253.1, ICM_RS29675, ICM_RS15830, 1053175.3.2049_13.peg, 1053175.3.2606_13.peg